Calvin-Benson-Basshamcycle in an organism or community that the file does not name
Subsystem of PlantCoreMetabolism v2.0.0 (cropsinsilico/tissue-specific-FBA-models), a genome-scale metabolic model of an organism or community that the file does not name. It holds 18 reactions.

1. F16ALDOLASE-RXN:Fructose-bisphosphate aldolase (F16ALDOLASE_RXN_p), EC 4.1.2.13
   FRUCTOSE-16-DIPHOSPHATE <=> DIHYDROXY-ACETONE-PHOSPHATE + Glyceraldehyde3-phosphate  (plastid)

2. TRIOSEPISOMERIZATION-RXN:Triosephosphate isomerase (TRIOSEPISOMERIZATION_RXN_p), EC 5.3.1.1
   Glyceraldehyde3-phosphate <=> DIHYDROXY-ACETONE-PHOSPHATE  (plastid)

3. SEDOBISALDOL-RXN:NIL (SEDOBISALDOL_RXN_p), EC 4.1.2.-
   ERYTHROSE-4P + DIHYDROXY-ACETONE-PHOSPHATE => D-SEDOHEPTULOSE-1-7-P2  (plastid)

4. SEDOHEPTULOSE-BISPHOSPHATASE-RXN:Sedoheptulose-bisphosphatase (SEDOHEPTULOSE_BISPHOSPHATASE_RXN_p), EC 3.1.3.37
   H2O + D-SEDOHEPTULOSE-1-7-P2 => D-SEDOHEPTULOSE-7-P + Pi  (plastid)

5. 1TRANSKETO-RXN:Transketolase (1TRANSKETO_RXN_p), EC 2.2.1.1
   Glyceraldehyde3-phosphate + D-SEDOHEPTULOSE-7-P <=> RIBOSE_5P + XYLULOSE-5-PHOSPHATE  (plastid)

6. RIB5PISOM-RXN:Ribose 5-phosphate epimerase (RIB5PISOM_RXN_p), EC 5.3.1.6
   RIBOSE_5P <=> RIBULOSE-5P  (plastid)

7. RIBULP3EPIM-RXN:ribulose phosphate 3-epimerase (RIBULP3EPIM_RXN_p), EC 5.1.3.1
   RIBULOSE-5P <=> XYLULOSE-5-PHOSPHATE  (plastid)

8. 2TRANSKETO-RXN:Transketolase (2TRANSKETO_RXN_p), EC 2.2.1.1
   ERYTHROSE-4P + XYLULOSE-5-PHOSPHATE <=> FRUCTOSE-6P + Glyceraldehyde3-phosphate  (plastid)

9. PHOSPHORIBULOKINASE-RXN:Phosphoribulokinase (PHOSPHORIBULOKINASE_RXN_p), EC 2.7.1.19
   RIBULOSE-5P + 0.1 aATP + 0.9 ATP => 0.9 H+ + D-RIBULOSE-15-P2 + 0.8 ADP + 0.2 aADP  (plastid)

10. RIBULOSE-BISPHOSPHATE-CARBOXYLASE-RXN:Ribulose-bisphosphate carboxylase (RIBULOSE_BISPHOSPHATE_CARBOXYLASE_RXN_p), EC 4.1.1.39
   H2O + CARBON-DIOXIDE + D-RIBULOSE-15-P2 => 2 3-Phosphoglycerate + 2 H+  (plastid)

11. PHOSGLYPHOS-RXN:Phosphoglycerate kinase (PHOSGLYPHOS_RXN_p), EC 2.7.2.3
   0.1 H+ + 0.1 aATP + 3-Phosphoglycerate + 0.9 ATP <=> 1,3-Bisphospho-D-glycerate + 0.2 aADP + 0.8 ADP  (plastid)

12. 1.2.1.13-RXN:Glyceraldehyde-3-phosphate dehydrogenase (NADP+) (phosphorylating) (1.2.1.13_RXN_p)
   1,3-Bisphospho-D-glycerate + NADPH + H+ => NADP + Glyceraldehyde3-phosphate + Pi  (plastid)

13. F16ALDOLASE-RXN:Fructose-bisphosphate aldolase (F16ALDOLASE_RXN_c), EC 4.1.2.13
   FRUCTOSE-16-DIPHOSPHATE <=> Glyceraldehyde3-phosphate + DIHYDROXY-ACETONE-PHOSPHATE  (cytoplasm)

14. TRIOSEPISOMERIZATION-RXN:Triosephosphate isomerase (TRIOSEPISOMERIZATION_RXN_c), EC 5.3.1.1
   Glyceraldehyde3-phosphate <=> DIHYDROXY-ACETONE-PHOSPHATE  (cytoplasm)

15. RIBULP3EPIM-RXN:ribulose phosphate 3-epimerase (RIBULP3EPIM_RXN_c), EC 5.1.3.1
   RIBULOSE-5P <=> XYLULOSE-5-PHOSPHATE  (cytoplasm)

16. F16BDEPHOS-RXN:Fructose-bisphosphatase (F16BDEPHOS_RXN_c), EC 3.1.3.11
   H2O + 0.3 H+ + FRUCTOSE-16-DIPHOSPHATE => FRUCTOSE-6P + 0.7 Pi + 0.3 aPi  (cytoplasm)

17. F16BDEPHOS-RXN:Fructose-bisphosphatase (F16BDEPHOS_RXN_p), EC 3.1.3.11
   H2O + FRUCTOSE-16-DIPHOSPHATE => Pi + FRUCTOSE-6P  (plastid)

18. PHOSGLYPHOS-RXN:Phosphoglycerate kinase (PHOSGLYPHOS_RXN_c), EC 2.7.2.3
   0.65 ATP + 0.35 aATP + 0.15 H+ + 3-Phosphoglycerate <=> 1,3-Bisphospho-D-glycerate + 0.5 ADP + 0.5 aADP  (cytoplasm)